KBase model GCF_001042405.1: Tyrosine metabolism
Organism: Lactobacillus acetotolerans
6 reactions.
The model file names no subsystems; reactions are grouped by the subsystem or pathway that their identifiers have in BiGG, VMH, KEGG or MetaCyc, so a group may be only a fragment of its pathway.

1. 3-fumarylpyruvate fumarylhydrolase, EC 3.7.1.-, 3.7.1.20, 3.7.1.5
   Pyruvate + H+ + Fumarate => H2O + 3-Fumarylpyruvate  (cytosol)

2. 3-Maleylpyruvate cis-trans-isomerase, EC 5.2.1.2, 5.2.1.4
   3-Fumarylpyruvate => Maleylpyruvate  (cytosol)

3. Gentisate:oxygen 1,2-oxidoreductase (decyclizing), EC 1.13.11.4
   H+ + Maleylpyruvate => O2 + Gentisate  (cytosol)

4. 4-fumarylacetoacetate fumarylhydrolase, EC 3.7.1.2
   H+ + Fumarate + Acetoacetate => H2O + Fumarylacetoacetate  (cytosol)

5. 4-Maleylacetoacetate cis-trans-isomerase, EC 5.2.1.2
   Fumarylacetoacetate => 4-Maleylacetoacetate  (cytosol)

6. Homogentisate:oxygen 1,2-oxidoreductase (decyclizing), EC 1.13.11.5
   H+ + 4-Maleylacetoacetate => O2 + Homogentisate  (cytosol)